MetaCyc:glycolysis II (from fructose 6-phosphate) in Arabidopsis thaliana
Subsystem of Model Exported from COBRA Toolbox (emilpaulitz/PCM), a genome-scale metabolic model of Arabidopsis thaliana. It holds 9 reactions and 19 genes.

1. 2-phospho-D-glycerate hydro-lyase (phosphoenolpyruvate-forming), EC 4.2.1.11
   2-Phosphoglycerate <-> H2O, water + Phosphoenolpyruvate  (chloroplast)
   Genes: LOC115709404 or lcl_NC_044372.1_prot_XP_030493361.1_1262
   Rhea 10164, 10165; KEGG R00658; MetaNetX MNXR97932

2. D-Fructose-1,6-bisphosphate 1-phosphohydrolase, EC 3.1.3.11
   H2O, water + Fructose 1,6-bisphosphate -> Orthophosphate + 2 H+, proton + D-Fructose 6-phosphate  (chloroplast)
   Genes: LOC115698108 or lcl_NC_044378.1_prot_XP_030481141.1_676
   Rhea 11064, 11065; KEGG R00762; MetaNetX MNXR147046

3. ATP:D-fructose-6-phosphate 1-phosphotransferase, EC 2.7.1.11
   Adenosine 5-triphosphate + H+, proton + D-Fructose 6-phosphate -> Adenosine 5-diphosphate + Fructose 1,6-bisphosphate  (chloroplast)
   Genes: LOC115705137 or LOC115714214 or lcl_NC_044371.1_prot_XP_030488236.1_143
   Rhea 16109, 16110; KEGG R00756; MetaNetX MNXR145952

4. ATP:3-phospho-D-glycerate 1-phosphotransferase, EC 2.7.2.3
   Adenosine 5-triphosphate + 3-Phosphoglycerate <-> Adenosine 5-diphosphate + 3-Phospho-D-glyceroyl phosphate  (chloroplast)
   Rhea 14801, 14802; KEGG R01512; MetaNetX MNXR191159

5. Pyr kinase, EC 2.7.1.40
   Adenosine 5-diphosphate + Phosphoenolpyruvate + H+, proton -> Adenosine 5-triphosphate + Pyruvate  (chloroplast)
   Genes: (PKp3 [At1g32440] and PKP-ALPHA [At3g22960]) or (PKP-ALPHA [At3g22960] and (lcl_NC_044374.1_prot_XP_030500475.1_668 or lcl_NC_044374.1_prot_XP_030500791.1_676))
   Rhea 18157, 18158; KEGG R00200; MetaNetX MNXR103371

6. ATP:pyruvate,water phosphotransferase, EC 2.7.9.2
   H2O, water + Adenosine 5-triphosphate + Pyruvate -> Orthophosphate + Adenosine 5-monophosphate + Phosphoenolpyruvate + 2 H+, proton  (chloroplast)
   Genes: GRMZM2G412611_T01.CDS
   Rhea 11364, 11365; KEGG R00199; MetaNetX MNXR103140
   Note: Evidence and GPR from Uniprot or BRENDA

7. D-glyceraldehyde-3-phosphate:NAD+ oxidoreductase (phosphorylating), EC 1.2.1.12, 1.2.1.59
   NAD+ + Orthophosphate + Glyceraldehyde 3-phosphate <-> NADH + H+, proton + 3-Phospho-D-glyceroyl phosphate  (chloroplast)
   Genes: lcl_NC_044371.1_prot_XP_030488692.1_2150
   Rhea 10300, 10301; KEGG R01061; MetaNetX MNXR191943

8. D-fructose-1,6-bisphosphate D-glyceraldehyde-3-phosphate-lyase (glycerone-phosphate-forming), EC 4.1.2.13
   Fructose 1,6-bisphosphate <-> 4 H+, proton + Dihydroxyacetone phosphate + Glyceraldehyde 3-phosphate  (chloroplast)
   Genes: LOC115712502 or LOC115724972 or lcl_NC_044373.1_prot_XP_030496648.1_117 or lcl_NC_044377.1_prot_XP_030510219.1_2338
   Rhea 14729, 14730; KEGG R01068; MetaNetX MNXR153519

9. D-glyceraldehyde-3-phosphate aldose-ketose-isomerase, EC 5.3.1.1
   Glyceraldehyde 3-phosphate <-> Dihydroxyacetone phosphate  (chloroplast)
   Genes: LOC115704378 or lcl_NC_044370.1_prot_XP_030487452.1_1553
   Rhea 18585, 18586; KEGG R01015; MetaNetX MNXR146574